One subsystem of AGORA2 Acinetobacter baumannii AB 2008 15 69, a genome-scale metabolic model of Acinetobacter baumannii AB 2008 15 69, version 2.01: 3 reactions and 2 genes.

1. Dimethylallyltranstransferase, EC 2.5.1.1
   Dimethylallyl diphosphate + Isopentenyl diphosphate → Geranyl diphosphate + Diphosphate  (cytosol)
   Genes: B754_RS0107585 and unknown genes

2. Geranyltranstransferase, EC 2.5.1.10
   Geranyl diphosphate + Isopentenyl diphosphate → Farnesyl diphosphate + Diphosphate  (cytosol)
   Genes: unknown genes and B754_RS0107585

3. Farnesyltranstransferase (Trans, Trans, Cis-Geranylgeranyl Diphosphate-Generating), EC 2.5.1.-
   Farnesyl diphosphate + Isopentenyl diphosphate → Diphosphate + trans,trans,cis-Geranylgeranyl diphosphate  (cytosol)
   Genes: B754_RS0108870

Subsystem: Cholesterol metabolism